Cyanoamino acid metabolism in Flexibacter litoralis (strain ATCC 23117 / DSM 6794 / NBRC 15988 / NCIMB 1366 / Sio-4)
Subsystem of Path2Models BMID000000142774, a genome-scale metabolic model of Flexibacter litoralis (strain ATCC 23117 / DSM 6794 / NBRC 15988 / NCIMB 1366 / Sio-4). It holds 5 reactions and 6 genes.
The model assigns no subsystems; reactions are grouped by the KEGG pathway of their KEGG reaction, so a group may be only a fragment of its pathway. Arrows are two-way because the pipeline did not curate directions.

- (6R)-5,10-methylenetetrahydrofolate + H2O + glycine <-> L-serine + (6S)-5,6,7,8-tetrahydrofolate in the intracellular. 5,10-Methylenetetrahydrofolate:glycine hydroxymethyltransferase (EC 2.1.2.1), encoded by Fleli_1473 or Fleli_3525.
- H2O + gamma-Glutamyl-beta-cyanoalanine <-> H(+) + 3-cyano-L-alaninate + L-glutamate in the intracellular. (5-Glutamyl)-peptide:amino-acid 5-glutamyltransferase (EC 2.3.2.2), encoded by Fleli_2907.
- H2O + gamma-glutamyl-beta-aminopropiononitrile <-> β-aminopropionitrile + L-glutamate in the intracellular. gamma-Glutamyl-beta-aminopropiononitrile amidohydrolase (EC 2.3.2.2), encoded by Fleli_2907.
- NH4(+) + L-aspartate(1-) <-> L-asparagine zwitterion + H2O in the intracellular. L-Asparagine amidohydrolase (EC 3.5.1.1, 3.5.1.38, 3.5.5.4), encoded by Fleli_0583 or Fleli_1561 or Fleli_1749.
- H(+) + diphosphate(3-) + AMP + L-asparagine zwitterion <-> NH4(+) + ATP + L-aspartate(1-) in the intracellular. L-aspartate:ammonia ligase (AMP-forming) (EC 6.3.1.1, 6.3.5.4), encoded by Fleli_0583 or Fleli_1561 or Fleli_1749.

Genes: Fleli_0583, Fleli_1561, Fleli_1749, Fleli_1473, Fleli_3525, Fleli_2907